Metabolic pathways - Marinobacter adhaerens (part 7 of 8)
KEGG pathway mad01100
Organism: Marinobacter adhaerens (Prokaryotes > Bacteria > other Gammaproteobacteria > Marinobacter)
Genes are placed on KEGG's reference pathway by orthology. The organism may not use every step.

[Further reactions]
  3-Methyl-2-oxobutanoic acid <=> [Dihydrolipoyllysine-residue (2-methylpropanoyl)transferase] S-(2-methylpropanoyl)dihydrolipoyllysine. 3-Methyl-2-oxobutanoic acid + Enzyme N6-(lipoyl)lysine <=> [Dihydrolipoyllysine-residue (2-methylpropanoyl)transferase] S-(2-methylpropanoyl)dihydrolipoyllysine + CO2 (R01701, EC 1.2.4.4). Catalysed by 2-oxoisovalerate dehydrogenase E1 component subunit alpha: HP15_1634, HP15_61; 2-oxoisovalerate dehydrogenase E1 component subunit beta: HP15_1633, HP15_63.
  2-Oxobutanoate <=> 2-(alpha-Hydroxypropyl)thiamine diphosphate. 2-Oxobutanoate + Thiamin diphosphate <=> 2-(alpha-Hydroxypropyl)thiamine diphosphate + CO2 (R10996, EC 1.2.4.4). Catalysed by 2-oxoisovalerate dehydrogenase E1 component subunit alpha: HP15_1634, HP15_61; 2-oxoisovalerate dehydrogenase E1 component subunit beta: HP15_1633, HP15_63.
  2-(alpha-Hydroxypropyl)thiamine diphosphate <=> Enzyme N6-(S-propyldihydrolipoyl)lysine. 2-(alpha-Hydroxypropyl)thiamine diphosphate + Enzyme N6-(lipoyl)lysine <=> Enzyme N6-(S-propyldihydrolipoyl)lysine + Thiamin diphosphate (R10997, EC 1.2.4.4). Catalysed by 2-oxoisovalerate dehydrogenase E1 component subunit alpha: HP15_1634, HP15_61; 2-oxoisovalerate dehydrogenase E1 component subunit beta: HP15_1633, HP15_63.
  (S)-3-Methyl-2-oxopentanoic acid <=> L-Isoleucine. L-Isoleucine + NAD+ + H2O <=> (S)-3-Methyl-2-oxopentanoic acid + Ammonia + NADH + H+ (R02196, EC 1.4.1.9). Catalysed by leucine dehydrogenase: ldh.
  (S)-3-Methyl-2-oxopentanoic acid <=> [Dihydrolipoyllysine-residue (2-methylpropanoyl)transferase] S-(2-methylbutanoyl)dihydrolipoyllysine. (S)-3-Methyl-2-oxopentanoic acid + Enzyme N6-(lipoyl)lysine <=> [Dihydrolipoyllysine-residue (2-methylpropanoyl)transferase] S-(2-methylbutanoyl)dihydrolipoyllysine + CO2 (R04225, EC 1.2.4.4). Catalysed by 2-oxoisovalerate dehydrogenase E1 component subunit alpha: HP15_1634, HP15_61; 2-oxoisovalerate dehydrogenase E1 component subunit beta: HP15_1633, HP15_63.
  (S)-2-Methylbutanoyl-CoA <=> [Dihydrolipoyllysine-residue (2-methylpropanoyl)transferase] S-(2-methylbutanoyl)dihydrolipoyllysine. (S)-2-Methylbutanoyl-CoA + Enzyme N6-(dihydrolipoyl)lysine <=> CoA + [Dihydrolipoyllysine-residue (2-methylpropanoyl)transferase] S-(2-methylbutanoyl)dihydrolipoyllysine (R03174, EC 2.3.1.168). Catalysed by 2-oxoisovalerate dehydrogenase E2 component (dihydrolipoyl transacylase): HP15_1631, HP15_64.
  D-Fructose 1-phosphate <=> Glycerone phosphate. D-Fructose 1-phosphate <=> Glycerone phosphate + D-Glyceraldehyde (R02568, EC 4.1.2.13). Catalysed by fructose-bisphosphate aldolase, class I: aldOB; fructose-bisphosphate aldolase, class II: HP15_2910.
  D-Fructose 1-phosphate <=> D-Fructose 1,6-bisphosphate. ATP + D-Fructose 1-phosphate <=> ADP + D-Fructose 1,6-bisphosphate (R13203, EC 2.7.1.56). Catalysed by 1-phosphofructokinase: fruK (HP15_3724).
  D-Fructose <=> D-Fructose 1-phosphate. Protein N(pi)-phospho-L-histidine + D-Fructose <=> Protein histidine + D-Fructose 1-phosphate (R03232, EC 2.7.1.202). Catalysed by fructose PTS system EIIBC or EIIC component: HP15_3725.
  beta-D-Glucose <=> beta-D-Glucose 6-phosphate. ATP + beta-D-Glucose <=> ADP + beta-D-Glucose 6-phosphate (R01600, EC 2.7.1.2). Catalysed by glucokinase: glk.
  CTP <=> CMP. CTP + H2O <=> CMP + Diphosphate (R00515, EC 3.6.1.9, 3.6.1.-). Catalysed by nucleoside triphosphate diphosphatase: HP15_792; nucleoside triphosphate pyrophosphatase: HP15_2452.
  CMP <=> Cytosine. CMP + H2O <=> Cytosine + D-Ribose 5-phosphate (R00510, EC 3.2.2.10). Catalysed by pyrimidine/purine-5'-nucleotide nucleosidase: HP15_3408.
  CMP <=> Cytidine. CMP + H2O <=> Cytidine + Orthophosphate (R00511, EC 3.1.3.5). Catalysed by 5'/3'-nucleotidase: HP15_1279.
  Uracil <=> Cytosine. Cytosine + H2O <=> Uracil + Ammonia (R00974, EC 3.5.4.1). Catalysed by cytosine/creatinine deaminase: HP15_2772.
  Cytidine <=> Cytosine. Cytidine + Orthophosphate <=> Cytosine + alpha-D-Ribose 1-phosphate (R02296, EC 2.4.2.2). Catalysed by purine/pyrimidine-nucleoside phosphorylase: HP15_2594.
  CDP <=> CMP. ATP + CMP <=> ADP + CDP (R00512, EC 2.7.4.25). Catalysed by CMP/dCMP kinase: cmk (HP15_1365).
  dCTP <=> dUTP. dCTP + H2O <=> dUTP + Ammonia (R02325, EC 3.5.4.13). Catalysed by dCTP deaminase: dcd (HP15_1294).
  dUDP <=> dUMP. ATP + dUMP <=> ADP + dUDP (R02098, EC 2.7.4.9). Catalysed by dTMP kinase: tmk.
  Glutaconyl-1-CoA <=> Crotonoyl-CoA. Glutaconyl-1-CoA <=> Crotonoyl-CoA + CO2 (R03028, EC 1.3.8.6, 7.2.4.5). Catalysed by carboxybiotin decarboxylase: HP15_1332.
  L-Serine <=> D-Serine (R00589, EC 5.1.1.10). Catalysed by amino-acid racemase: HP15_1403.
  L-Serine <=> 5,10-Methylenetetrahydromethanopterin. L-Serine + 5,6,7,8-Tetrahydromethanopterin <=> 5,10-Methylenetetrahydromethanopterin + Glycine + H2O (R09099, EC 2.1.2.1). Catalysed by glycine hydroxymethyltransferase: HP15_489.
  D-Glycerate <=> 2-Hydroxy-3-oxopropanoate. D-Glycerate + NAD+ <=> 2-Hydroxy-3-oxopropanoate + NADH + H+ (R01745, EC 1.1.1.60). Catalysed by 2-hydroxy-3-oxopropionate reductase: HP15_3486.
  D-Glycerate <=> 2-Hydroxy-3-oxopropanoate. D-Glycerate + NADP+ <=> 2-Hydroxy-3-oxopropanoate + NADPH + H+ (R01747, EC 1.1.1.60). Catalysed by 2-hydroxy-3-oxopropionate reductase: HP15_3486.
  N-Acetyl-D-glucosamine <=> N-Acetyl-alpha-D-glucosamine 1-phosphate. N-Acetyl-D-glucosamine + ATP <=> N-Acetyl-alpha-D-glucosamine 1-phosphate + ADP (R08968, EC 2.7.1.162, 2.7.1.-). Catalysed by N-acetylmuramate 1-kinase: HP15_3282.
  Uroporphyrinogen I <=> Coproporphyrinogen I. Uroporphyrinogen I <=> Coproporphyrinogen I + 4 CO2 (R04972, EC 4.1.1.37). Catalysed by uroporphyrinogen decarboxylase: hemE.
  Heme <=> Heme O. Heme + H2O + trans,trans-Farnesyl diphosphate <=> Heme O + Diphosphate (R07411, EC 2.5.1.141). Catalysed by heme o synthase: cyoE2 (HP15_3780).
  Heme O <=> Heme A. Heme O + H2O + 2 Acceptor <=> Heme A + 2 Reduced acceptor (R07412, EC 1.17.99.9). Catalysed by heme a synthase: HP15_3778.
  Hydroxyproline <=> L-1-Pyrroline-3-hydroxy-5-carboxylate. Hydroxyproline + NAD+ <=> L-1-Pyrroline-3-hydroxy-5-carboxylate + NADH + H+ (R03291, EC 1.5.1.2). Catalysed by pyrroline-5-carboxylate reductase: proC.
  Hydroxyproline <=> L-1-Pyrroline-3-hydroxy-5-carboxylate. Hydroxyproline + NADP+ <=> L-1-Pyrroline-3-hydroxy-5-carboxylate + NADPH + H+ (R03293, EC 1.5.1.2). Catalysed by pyrroline-5-carboxylate reductase: proC.
  alpha-D-Ribose 1-phosphate <=> D-Ribose 5-phosphate (R01057, EC 5.4.2.2). Catalysed by phosphomannomutase / phosphoglucomutase: algC.
  UMP <=> UTP. UTP + H2O <=> UMP + Diphosphate (R00662, EC 3.6.1.9, 3.6.1.-). Catalysed by nucleoside triphosphate diphosphatase: HP15_792; nucleoside triphosphate pyrophosphatase: HP15_2452.
  UMP <=> Uridine. UMP + H2O <=> Uridine + Orthophosphate (R00963, EC 3.1.3.5). Catalysed by 5'/3'-nucleotidase: HP15_1279.
  UMP <=> Uracil. UMP + Diphosphate <=> Uracil + 5-Phospho-alpha-D-ribose 1-diphosphate (R00966, EC 2.4.2.9). Catalysed by uracil phosphoribosyltransferase: upp (HP15_2306); pyrimidine operon attenuation protein / uracil phosphoribosyltransferase: pyrR (HP15_3508).
  UMP <=> Uracil. UMP + H2O <=> Uracil + D-Ribose 5-phosphate (R12955, EC 3.2.2.10). Catalysed by pyrimidine/purine-5'-nucleotide nucleosidase: HP15_3408.
  Thiamin diphosphate <=> Thiamin monophosphate. Thiamin diphosphate + H2O <=> Thiamin monophosphate + Orthophosphate (R00615, EC 3.6.1.-). Catalysed by ribosome biogenesis GTPase / thiamine phosphate phosphatase: HP15_2507, HP15_2721.
  Thiamin diphosphate <=> Thiamin triphosphate. Thiamin diphosphate + ADP <=> Thiamin triphosphate + AMP (R11319, EC 2.7.4.3). Catalysed by adenylate kinase: adk.
  Inositol 1-phosphate <=> myo-Inositol. Inositol 1-phosphate + H2O <=> myo-Inositol + Orthophosphate (R01185, EC 3.1.3.25). Catalysed by myo-inositol-1(or 4)-monophosphatase: HP15_3272.
  Menaquinone <=> Menaquinol. Menaquinone + H+ + NADH <=> Menaquinol + NAD+ (R02964, EC 1.6.5.2). Catalysed by NAD(P)H dehydrogenase (quinone): HP15_1266, wrbA (HP15_2973).
  2-Polyprenyl-6-methoxyphenol <=> 2-Polyprenyl-6-methoxy-1,4-benzoquinone. 2-Polyprenyl-6-methoxyphenol + Oxygen <=> 2-Polyprenyl-6-methoxy-1,4-benzoquinone + H2O (R08773, EC 1.14.13.-). Catalysed by 2-octaprenyl-6-methoxyphenol hydroxylase: HP15_3202.
  2-Polyprenyl-6-methoxy-1,4-benzoquinone <=> 2-Polyprenyl-3-methyl-6-methoxy-1,4-benzoquinone. 2-Polyprenyl-6-methoxy-1,4-benzoquinone + S-Adenosyl-L-methionine <=> 2-Polyprenyl-3-methyl-6-methoxy-1,4-benzoquinone + S-Adenosyl-L-homocysteine (R08774). Catalysed by demethylmenaquinone methyltransferase / 2-methoxy-6-polyprenyl-1,4-benzoquinol methylase: ubiE.
  2-Polyprenyl-3-methyl-6-methoxy-1,4-benzoquinone <=> 2-Polyprenyl-3-methyl-5-hydroxy-6-methoxy-1,4-benzoquinone. 2-Polyprenyl-3-methyl-6-methoxy-1,4-benzoquinone + Reduced acceptor + Oxygen <=> 2-Polyprenyl-3-methyl-5-hydroxy-6-methoxy-1,4-benzoquinone + Acceptor + H2O (R08775, EC 1.14.13.-). Catalysed by 3-demethoxyubiquinol 3-hydroxylase: HP15_3383; 3-demethoxyubiquinol 3-hydroxylase: HP15_2737.
  Links Ubiquinol and Ubiquinone. 2 Ubiquinol + Oxygen + 4 H+ <=> 2 Ubiquinone + 2 H2O + 4 H+ (R11325, EC 7.1.1.7). Catalysed by cytochrome bd ubiquinol oxidase subunit I: HP15_1746; cytochrome bd ubiquinol oxidase subunit II: HP15_1747.
  meso-2,6-Diaminoheptanedioate <=> UDP-N-acetylmuramoyl-L-alanyl-gamma-D-glutamyl-meso-2,6-diaminopimelate. ATP + UDP-N-acetylmuramoyl-L-alanyl-D-glutamate + meso-2,6-Diaminoheptanedioate <=> ADP + Orthophosphate + UDP-N-acetylmuramoyl-L-alanyl-gamma-D-glutamyl-meso-2,6-diaminopimelate (R02788, EC 6.3.2.13). Catalysed by UDP-N-acetylmuramoyl-L-alanyl-D-glutamate--2,6-diaminopimelate ligase: murE (HP15_559).
  UDP-N-acetylmuramoyl-L-alanyl-gamma-D-glutamyl-meso-2,6-diaminopimelate <=> UDP-N-acetylmuramoyl-L-alanyl-D-glutamyl-6-carboxy-L-lysyl-D-alanyl-D-alanine. ATP + UDP-N-acetylmuramoyl-L-alanyl-gamma-D-glutamyl-meso-2,6-diaminopimelate + D-Alanyl-D-alanine <=> ADP + Orthophosphate + UDP-N-acetylmuramoyl-L-alanyl-D-glutamyl-6-carboxy-L-lysyl-D-alanyl-D-alanine (R04617, EC 6.3.2.10). Catalysed by UDP-N-acetylmuramoyl-tripeptide--D-alanyl-D-alanine ligase: HP15_560.
  UDP-N-acetylmuramoyl-L-alanyl-D-glutamyl-6-carboxy-L-lysyl-D-alanyl-D-alanine <=> Undecaprenyl-diphospho-N-acetylmuramoyl-L-alanyl-D-glutamyl-meso-2,6-diaminopimeloyl-D-alanyl-D-alanine. UDP-N-acetylmuramoyl-L-alanyl-D-glutamyl-6-carboxy-L-lysyl-D-alanyl-D-alanine + di-trans,poly-cis-Undecaprenyl phosphate <=> UMP + Undecaprenyl-diphospho-N-acetylmuramoyl-L-alanyl-D-glutamyl-meso-2,6-diaminopimeloyl-D-alanyl-D-alanine (R05630, EC 2.7.8.13). Catalysed by phospho-N-acetylmuramoyl-pentapeptide-transferase: mraY (HP15_561).
  Undecaprenyl-diphospho-N-acetylmuramoyl-L-alanyl-D-glutamyl-meso-2,6-diaminopimeloyl-D-alanyl-D-alanine <=> Undecaprenyl-diphospho-N-acetylmuramoyl-(N-acetylglucosamine)-L-alanyl-D-glutamyl-meso-2,6-diaminopimeloyl-D-alanyl-D-alanine. Undecaprenyl-diphospho-N-acetylmuramoyl-L-alanyl-D-glutamyl-meso-2,6-diaminopimeloyl-D-alanyl-D-alanine + UDP-N-acetyl-alpha-D-glucosamine <=> Undecaprenyl-diphospho-N-acetylmuramoyl-(N-acetylglucosamine)-L-alanyl-D-glutamyl-meso-2,6-diaminopimeloyl-D-alanyl-D-alanine + UDP (R05032, EC 2.4.1.227). Catalysed by UDP-N-acetylglucosamine--N-acetylmuramyl-(pentapeptide) pyrophosphoryl-undecaprenol N-acetylglucosamine transferase: murG (HP15_564).
  UDP-glucose <=> D-Glucose 1-phosphate. UDP-glucose + H2O <=> UMP + D-Glucose 1-phosphate (R00287, EC 3.6.1.9). Catalysed by nucleoside triphosphate diphosphatase: HP15_792.
  Sucrose <=> D-Glucose 1-phosphate. Sucrose + Orthophosphate <=> D-Fructose + D-Glucose 1-phosphate (R00803, EC 2.4.1.7). Catalysed by sucrose phosphorylase: HP15_1148.
  D-Glucuronolactone <=> D-Glucarate. D-Glucuronolactone + NAD+ + 2 H2O <=> D-Glucarate + NADH + H+ (R02957, EC 1.2.1.3). Catalysed by aldehyde dehydrogenase (NAD+): HP15_3945.
  O-Succinyl-L-homoserine <=> L-Homocysteine. O-Succinyl-L-homoserine + Hydrogen sulfide <=> L-Homocysteine + Succinate (R01288, EC 2.5.1.-). Catalysed by O-succinylhomoserine sulfhydrylase: HP15_1820.
  Toluate <=> cis-1,2-Dihydroxy-4-methylcyclohexa-3,5-diene-1-carboxylate. Toluate + Oxygen + NADPH + H+ <=> cis-1,2-Dihydroxy-4-methylcyclohexa-3,5-diene-1-carboxylate + NADP+ (R05291, EC 1.14.12.-). Catalysed by benzoate/toluate 1,2-dioxygenase subunit alpha: HP15_1106; benzoate/toluate 1,2-dioxygenase reductase component: HP15_1107.
  cis-1,2-Dihydroxy-4-methylcyclohexa-3,5-diene-1-carboxylate <=> 4-Methylcatechol. cis-1,2-Dihydroxy-4-methylcyclohexa-3,5-diene-1-carboxylate + NADP+ <=> 4-Methylcatechol + CO2 + NADPH + H+ (R05293, EC 1.3.1.67). Catalysed by dihydroxycyclohexadiene carboxylate dehydrogenase: HP15_1108.
  Indole-3-acetaldehyde <=> Indole-3-acetate. Indole-3-acetaldehyde + NAD+ + H2O <=> Indole-3-acetate + NADH + H+ (R02678, EC 1.2.1.3). Catalysed by aldehyde dehydrogenase (NAD+): HP15_3945.
  (Indol-3-yl)acetamide <=> Indole-3-acetate. (Indol-3-yl)acetamide + H2O <=> Indole-3-acetate + Ammonia (R03096, EC 3.5.1.4). Catalysed by amidase: nylA, HP15_2343, HP15_3653, HP15_3893.
  Phenylacetyl-CoA <=> Phenylacetic acid. Phenylacetyl-CoA + H2O <=> Phenylacetic acid + CoA (R09840, EC 3.1.2.-). Catalysed by acyl-CoA thioesterase: HP15_2694.
  3-Hydroxyanthranilate <=> Cinnavalininate. 2 3-Hydroxyanthranilate + 4 Oxygen <=> Cinnavalininate + 2 Superoxide + 2 Hydrogen peroxide + 2 H+ (R02670, EC 1.11.1.21). Catalysed by catalase-peroxidase: katG.
  Nicotinate D-ribonucleotide <=> Deamino-NAD+. Deamino-NAD+ + H2O <=> AMP + Nicotinate D-ribonucleotide (R03004, EC 3.6.1.22, 3.6.1.9). Catalysed by NAD+ diphosphatase: nudC (HP15_801); nucleoside triphosphate diphosphatase: HP15_792.
  Nicotinate D-ribonucleotide <=> Nicotinate D-ribonucleoside. Nicotinate D-ribonucleotide + H2O <=> Nicotinate D-ribonucleoside + Orthophosphate (R03346, EC 3.1.3.5). Catalysed by 5'/3'-nucleotidase: HP15_1279.
  NAD+ <=> NADP+. ATP + NAD+ <=> ADP + NADP+ (R00104, EC 2.7.1.23). Catalysed by NAD+ kinase: ppnK (HP15_1060).
  NAD+ <=> NADP+. NADPH + NAD+ <=> NADP+ + NADH (R00112, EC 1.6.1.1). Catalysed by NAD(P) transhydrogenase: sthA (HP15_2245).
  NAD+ <=> Nicotinamide. NAD+ + Histone N6-acetyl-L-lysine + H2O <=> Nicotinamide + Histone-L-lysine + O-Acetyl-ADP-ribose + H+ (R10633, EC 2.3.1.286). Catalysed by NAD-dependent protein deacetylase/lipoamidase: HP15_2552.
  NAD+ <=> Nicotinamide. NAD+ + Protein N6-acetyl-L-lysine + H2O <=> Nicotinamide + Protein lysine + O-Acetyl-ADP-ribose + H+ (R10634, EC 2.3.1.286). Catalysed by NAD-dependent protein deacetylase/lipoamidase: HP15_2552.
  NAD+ <=> NADP+. NADPH + NAD+ + H+ <=> NADP+ + NADH + H+ (R13176, EC 7.1.1.1). Catalysed by proton-translocating NAD(P)+ transhydrogenase subunit alpha: pntA (HP15_3599); proton-translocating NAD(P)+ transhydrogenase subunit beta: pntB (HP15_3600).
  dGDP <=> dGTP. dGTP + Pyruvate <=> dGDP + Phosphoenolpyruvate (R01858, EC 2.7.1.40). Catalysed by pyruvate kinase: pykA.
  dGDP <=> dGMP. ATP + dGMP <=> ADP + dGDP (R02090, EC 2.7.4.8). Catalysed by guanylate kinase: gmk.
  dCDP <=> dCMP. ATP + dCMP <=> ADP + dCDP (R01665, EC 2.7.4.25). Catalysed by CMP/dCMP kinase: cmk.
  4-Methyl-2-oxopentanoate <=> L-Leucine. L-Leucine + H2O + NAD+ <=> 4-Methyl-2-oxopentanoate + Ammonia + NADH + H+ (R01088, EC 1.4.1.9). Catalysed by leucine dehydrogenase: ldh.
  Links Enzyme N6-(lipoyl)lysine + 4-Methyl-2-oxopentanoate and [Dihydrolipoyllysine-residue (2-methylpropanoyl)transferase] S-(3-methylbutanoyl)dihydrolipoyllysine. 4-Methyl-2-oxopentanoate + Enzyme N6-(lipoyl)lysine <=> [Dihydrolipoyllysine-residue (2-methylpropanoyl)transferase] S-(3-methylbutanoyl)dihydrolipoyllysine + CO2 (R01702, EC 1.2.4.4). Catalysed by 2-oxoisovalerate dehydrogenase E1 component subunit alpha: HP15_1634, HP15_61; 2-oxoisovalerate dehydrogenase E1 component subunit beta: HP15_1633, HP15_63.
  2-(alpha-D-Mannosyl)-3-phosphoglycerate <=> 2-O-(alpha-D-Mannosyl)-D-glycerate. 2-(alpha-D-Mannosyl)-3-phosphoglycerate + H2O <=> 2-O-(alpha-D-Mannosyl)-D-glycerate + Orthophosphate (R05790, EC 3.1.3.70). Catalysed by mannosyl-3-phosphoglycerate phosphatase: HP15_1146.
  L-Alanine <=> Pyruvate. L-Alanine + NAD+ + H2O <=> Pyruvate + Ammonia + NADH + H+ (R00396, EC 1.4.1.1). Catalysed by alanine dehydrogenase: HP15_3370.
  L-Alanine <=> D-Alanine (R00401, EC 5.1.1.1). Catalysed by alanine racemase: alr (HP15_630).
  (1R,6S)-1,6-Dihydroxycyclohexa-2,4-diene-1-carboxylate <=> Benzoate. Benzoate + NADPH + H+ + Oxygen <=> (1R,6S)-1,6-Dihydroxycyclohexa-2,4-diene-1-carboxylate + NADP+ (R05622, EC 1.14.12.10). Catalysed by benzoate/toluate 1,2-dioxygenase subunit alpha: HP15_1106; benzoate/toluate 1,2-dioxygenase reductase component: HP15_1107.
  2,3-Dihydroxytoluene <=> 2-Hydroxy-6-keto-2,4-heptadienoate. 2,3-Dihydroxytoluene + Oxygen <=> 2-Hydroxy-6-keto-2,4-heptadienoate (R04089, EC 1.13.11.2). Catalysed by catechol 2,3-dioxygenase: HP15_1110, HP15_4031.
  Formate <=> CO2. Formate + NAD+ <=> H+ + CO2 + NADH (R00519, EC 1.17.1.9). Catalysed by formate dehydrogenase major subunit: HP15_1574, HP15_4120, HP15_4174; formate dehydrogenase iron-sulfur subunit: HP15_4119, HP15_4173; formate dehydrogenase subunit gamma: HP15_4118, HP15_4172; formate dehydrogenase beta subunit: HP15_1573.
  L-Citrulline <=> L-Arginine. L-Arginine + H2O <=> L-Citrulline + Ammonia (R00552, EC 3.5.3.6). Catalysed by arginine deiminase: arcA (HP15_3986).
  4-Guanidinobutanamide <=> 4-Guanidinobutanoate. 4-Guanidinobutanamide + H2O <=> 4-Guanidinobutanoate + Ammonia (R03180, EC 3.5.1.4). Catalysed by amidase: nylA, HP15_2343, HP15_3653, HP15_3893.
  L-Arginine <=> D-Arginine (R00567, EC 5.1.1.10). Catalysed by amino-acid racemase: HP15_1403.
  Indole <=> L-Tryptophan. L-Serine + Indole <=> L-Tryptophan + H2O (R00674, EC 4.2.1.20). Catalysed by tryptophan synthase alpha chain: HP15_1826; tryptophan synthase beta chain: HP15_1827; tryptophan synthase beta chain: HP15_2941.
  Pyridoxal phosphate <=> Pyridoxamine phosphate. Pyridoxamine phosphate + H2O + Oxygen <=> Pyridoxal phosphate + Ammonia + Hydrogen peroxide (R00277, EC 1.4.3.5). Catalysed by pyridoxamine 5'-phosphate oxidase: HP15_3862.
  O-Phospho-L-serine <=> L-Cysteine. O-Phospho-L-serine + Hydrogen sulfide <=> L-Cysteine + Orthophosphate (R07274, EC 2.5.1.47). Catalysed by cysteine synthase: cysK.
  Thiamine <=> 5-(2-Hydroxyethyl)-4-methylthiazole + 4-Amino-5-hydroxymethyl-2-methylpyrimidine. Thiamine + H2O <=> 4-Amino-5-hydroxymethyl-2-methylpyrimidine + 5-(2-Hydroxyethyl)-4-methylthiazole + H+ (R02133, EC 3.5.99.2). Catalysed by thiaminase (transcriptional activator TenA): HP15_2778.
  4-Amino-5-aminomethyl-2-methylpyrimidine <=> 4-Amino-5-hydroxymethyl-2-methylpyrimidine. 4-Amino-5-aminomethyl-2-methylpyrimidine + H2O <=> 4-Amino-5-hydroxymethyl-2-methylpyrimidine + Ammonia (R09993, EC 3.5.99.2). Catalysed by thiaminase (transcriptional activator TenA): HP15_2778.
  Thymine <=> Thymidine. Thymidine + Orthophosphate <=> Thymine + 2-Deoxy-D-ribose 1-phosphate (R01570, EC 2.4.2.2). Catalysed by purine/pyrimidine-nucleoside phosphorylase: HP15_2594.
  dTTP <=> dTMP. dTTP + H2O <=> dTMP + Diphosphate (R11323, EC 3.6.1.9, 3.6.1.-). Catalysed by nucleoside triphosphate diphosphatase: HP15_792; nucleoside triphosphate pyrophosphatase: HP15_2452.
  dTMP <=> Thymine. dTMP + H2O <=> Thymine + 2-Deoxy-D-ribose 1-phosphate (R12956, EC 3.2.2.10). Catalysed by pyrimidine/purine-5'-nucleotide nucleosidase: HP15_3408.
  Thymidine <=> dTMP. dTMP + H2O <=> Thymidine + Orthophosphate (R01569, EC 3.1.3.5, 3.1.3.89). Catalysed by 5'/3'-nucleotidase: HP15_1279; 5'-deoxynucleotidase: HP15_3866.
  Toluene <=> o-Cresol. Toluene + Oxygen + NADH + H+ <=> o-Cresol + NAD+ + H2O (R03560, EC 1.14.13.243). Catalysed by phenol/toluene 2-monooxygenase (NADH) P3/A3: HP15_4027; phenol/toluene 2-monooxygenase (NADH) P1/A1: HP15_4025; phenol/toluene 2-monooxygenase (NADH) P2/A2: HP15_4026; phenol/toluene 2-monooxygenase (NADH) P4/A4: HP15_4028; phenol/toluene 2-monooxygenase (NADH) P5/A5: HP15_4029; phenol/toluene 2-monooxygenase (NADH) P0/A0: HP15_4024.
  o-Cresol <=> 2,3-Dihydroxytoluene. o-Cresol + Oxygen + NADH + H+ <=> 2,3-Dihydroxytoluene + NAD+ + H2O (R03608, EC 1.14.13.243). Catalysed by phenol/toluene 2-monooxygenase (NADH) P3/A3: HP15_4027; phenol/toluene 2-monooxygenase (NADH) P1/A1: HP15_4025; phenol/toluene 2-monooxygenase (NADH) P2/A2: HP15_4026; phenol/toluene 2-monooxygenase (NADH) P4/A4: HP15_4028; phenol/toluene 2-monooxygenase (NADH) P5/A5: HP15_4029; phenol/toluene 2-monooxygenase (NADH) P0/A0: HP15_4024.
  7,8-Diaminononanoate <=> 8-Amino-7-(carboxyamino)nonanoate. 7,8-Diaminononanoate + CO2 <=> 8-Amino-7-(carboxyamino)nonanoate (R12933, EC 6.3.3.3). Catalysed by dethiobiotin synthetase: bioD.
  Pimeloyl-CoA <=> 6-Carboxyhex-2-enoyl-CoA. Pimeloyl-CoA + NAD+ <=> 6-Carboxyhex-2-enoyl-CoA + NADH + H+ (R05311, EC 1.3.1.62). Catalysed by pimeloyl-CoA dehydrogenase large subunit: HP15_3929; pimeloyl-CoA dehydrogenase small subunit: HP15_3928.
  3-Hydroxypimeloyl-CoA <=> 3-Oxopimeloyl-CoA. 3-Hydroxypimeloyl-CoA + NAD+ <=> 3-Oxopimeloyl-CoA + NADH + H+ (R05305, EC 1.1.1.35). Catalysed by 3-hydroxyacyl-CoA dehydrogenase / enoyl-CoA hydratase / 3-hydroxybutyryl-CoA epimerase: fadJ; 3-hydroxyacyl-CoA dehydrogenase / enoyl-CoA hydratase / 3-hydroxybutyryl-CoA epimerase / enoyl-CoA isomerase: HP15_1512; 3-hydroxyacyl-CoA dehydrogenase: HP15_3941.
  3-Oxopimeloyl-CoA <=> Glutaryl-CoA. 3-Oxopimeloyl-CoA + CoA <=> Glutaryl-CoA + Acetyl-CoA (R05586, EC 2.3.1.16). Catalysed by acetyl-CoA acyltransferase: HP15_1513, HP15_49.
  Biotin <=> Biotinyl-5'-AMP. ATP + Biotin <=> Diphosphate + Biotinyl-5'-AMP (R01074, EC 6.3.4.15). Catalysed by BirA family transcriptional regulator, biotin operon repressor / biotin---[acetyl-CoA-carboxylase] ligase: HP15_363, HP15_4126.
  Biotinyl-5'-AMP <=> Holo-[carboxylase]. Biotinyl-5'-AMP + Apo-[carboxylase] <=> AMP + Holo-[carboxylase] (R05145, EC 6.3.4.15). Catalysed by BirA family transcriptional regulator, biotin operon repressor / biotin---[acetyl-CoA-carboxylase] ligase: HP15_363, HP15_4126.
  Urea <=> Urea-1-carboxylate. ATP + Urea + HCO3- <=> ADP + Orthophosphate + Urea-1-carboxylate (R00774, EC 6.3.4.6). Catalysed by urea/guanidine carboxylase: HP15_3149.
  Urea-1-carboxylate <=> CO2. Urea-1-carboxylate + H2O <=> 2 CO2 + 2 Ammonia (R00005, EC 3.5.1.54). Catalysed by allophanate hydrolase: HP15_2883.
  Urea <=> HCO3-. Urea + 2 H2O <=> HCO3- + 2 Ammonia (R13420, EC 3.5.1.5). Catalysed by urease subunit alpha: ureC (HP15_2873); urease subunit beta: ureB (HP15_2874); urease subunit gamma: HP15_2875.
  HCO3- <=> CO2. HCO3- + H+ <=> CO2 + H2O (R10092, EC 4.2.1.1). Catalysed by carbonic anhydrase: HP15_2268.
  Maltose <=> D-Glucose. Amylose + n D-Glucose <=> n Maltose (R05196, EC 2.4.1.25). Catalysed by 4-alpha-glucanotransferase: malQ.
  S-Adenosyl-L-homocysteine <=> S-Inosyl-L-homocysteine. S-Adenosyl-L-homocysteine + H2O <=> S-Inosyl-L-homocysteine + Ammonia (R00193, EC 3.5.4.28). Catalysed by 5-methylthioadenosine/S-adenosylhomocysteine deaminase: HP15_1228.
  7,8-Dihydrobiopterin <=> Biopterin. 7,8-Dihydrobiopterin + NADP+ <=> Biopterin + NADPH + H+ (R12644, EC 1.5.1.33). Catalysed by pteridine reductase: HP15_2995.
  Tetrahydrobiopterin <=> Biopterin. Tetrahydrobiopterin + 2 NADP+ <=> Biopterin + 2 NADPH + 2 H+ (R01812, EC 1.5.1.33). Catalysed by pteridine reductase: HP15_2995.
  4a-Hydroxytetrahydrobiopterin <=> Dihydrobiopterin. 4a-Hydroxytetrahydrobiopterin <=> Dihydrobiopterin + H2O (R04734, EC 4.2.1.96). Catalysed by 4a-hydroxytetrahydrobiopterin dehydratase: HP15_1336.
  Tetrahydrobiopterin <=> 7,8-Dihydrobiopterin. Tetrahydrobiopterin + NADP+ <=> 7,8-Dihydrobiopterin + NADPH + H+ (R11765, EC 1.5.1.3, 1.5.1.33). Catalysed by dihydrofolate reductase: HP15_587; pteridine reductase: HP15_2995.
  O-Acetyl-L-serine <=> S-Sulfo-L-cysteine. O-Acetyl-L-serine + Thiosulfate <=> S-Sulfo-L-cysteine + Acetate (R03132, EC 2.5.1.144). Catalysed by S-sulfo-L-cysteine synthase (O-acetyl-L-serine-dependent): cysM (HP15_789).
  Ectoine <=> 5-Hydroxyectoine. Ectoine + 2-Oxoglutarate + Oxygen <=> 5-Hydroxyectoine + Succinate + CO2 (R08050, EC 1.14.11.55). Catalysed by ectoine hydroxylase: HP15_3697.
  Reduced FMN <=> Prenylated FMNH2. Dimethylallyl phosphate + Reduced FMN <=> Prenylated FMNH2 + Orthophosphate (R11225, EC 2.5.1.129). Catalysed by flavin prenyltransferase: HP15_617.
  S-(Hydroxymethyl)glutathione <=> S-Formylglutathione. S-(Hydroxymethyl)glutathione + NAD+ <=> S-Formylglutathione + NADH + H+ (R06983, EC 1.1.1.284). Catalysed by S-(hydroxymethyl)glutathione dehydrogenase / alcohol dehydrogenase: HP15_4017.
  S-Formylglutathione <=> Formate. S-Formylglutathione + H2O <=> Formate + Glutathione (R00527, EC 3.1.2.12). Catalysed by S-formylglutathione hydrolase: HP15_3909.
  (GalNAc)2 (GlcA)1 (S)2 <=> DWA-2. G12336 + H2O <=> DWA-2 + N-Acetylgalactosamine 4-sulfate (R07825, EC 3.2.1.35). Catalysed by hyaluronoglucosaminidase: HP15_3245.
  Molybdoenzyme molybdenum cofactor <=> Guanylyl molybdenum cofactor. Molybdoenzyme molybdenum cofactor + GTP <=> Guanylyl molybdenum cofactor + Diphosphate (R11581, EC 2.7.7.77). Catalysed by molybdenum cofactor guanylyltransferase: mobA (HP15_4130).
  5-Oxoproline <=> L-Glutamate. ATP + 5-Oxoproline + 2 H2O <=> ADP + Orthophosphate + L-Glutamate (R00251, EC 3.5.2.9). Catalysed by 5-oxoprolinase (ATP-hydrolysing) subunit A: HP15_2685.
  Propanoate <=> Propanoyl-CoA. ATP + Propanoate + CoA <=> AMP + Diphosphate + Propanoyl-CoA (R00925, EC 6.2.1.1, 6.2.1.17). Catalysed by acetyl-CoA synthetase: HP15_811, HP15_923; propionyl-CoA synthetase: HP15_2053.
  Propanoate <=> Propanoyl phosphate. ATP + Propanoate <=> ADP + Propanoyl phosphate (R01353, EC 2.7.2.1). Catalysed by acetate kinase: HP15_1499.
  D-Tagatose 6-phosphate <=> D-Tagatose 1,6-bisphosphate. D-Tagatose 6-phosphate + ATP <=> D-Tagatose 1,6-bisphosphate + ADP (R03236, EC 2.7.1.11). Catalysed by ATP-dependent phosphofructokinase / diphosphate-dependent phosphofructokinase: HP15_615.
  myo-Inositol 4-phosphate <=> myo-Inositol. myo-Inositol 4-phosphate + H2O <=> myo-Inositol + Orthophosphate (R01186, EC 3.1.3.25). Catalysed by myo-inositol-1(or 4)-monophosphatase: HP15_3272.
  N-Carbamoylputrescine <=> Putrescine. N-Carbamoylputrescine + H2O <=> Putrescine + CO2 + Ammonia (R01152, EC 3.5.1.53). Catalysed by N-carbamoylputrescine amidase: HP15_2074.
  4-Aminobutyraldehyde <=> 4-Aminobutanoate. 4-Aminobutyraldehyde + NADP+ + H2O <=> 4-Aminobutanoate + NADPH + H+ (R01986, EC 1.2.1.3). Catalysed by aldehyde dehydrogenase (NAD+): HP15_3945.
  4-Aminobutyraldehyde <=> 4-Aminobutanoate. 4-Aminobutyraldehyde + NAD+ + H2O <=> 4-Aminobutanoate + NADH + H+ (R02549, EC 1.2.1.3). Catalysed by aldehyde dehydrogenase (NAD+): HP15_3945.
  3,4-Dihydroxymandelaldehyde <=> 3,4-Dihydroxyphenylethyleneglycol. 3,4-Dihydroxyphenylethyleneglycol + NAD+ <=> 3,4-Dihydroxymandelaldehyde + NADH + H+ (R04880, EC 1.1.1.1). Catalysed by alcohol dehydrogenase: HP15_1388; S-(hydroxymethyl)glutathione dehydrogenase / alcohol dehydrogenase: HP15_4017.
  Creatinine <=> N-Methylhydantoin. Creatinine + H2O <=> N-Methylhydantoin + Ammonia (R02922, EC 3.5.4.21). Catalysed by cytosine/creatinine deaminase: HP15_2772.
  N-Methylhydantoin <=> N-Carbamoylsarcosine. ATP + N-Methylhydantoin + 2 H2O <=> ADP + Orthophosphate + N-Carbamoylsarcosine (R03187, EC 3.5.2.14). Catalysed by N-methylhydantoinase A: hyuA (HP15_2603); N-methylhydantoinase B: hyuB (HP15_2602).
  L-Glutamate 5-semialdehyde <=> L-Glutamate. L-Glutamate 5-semialdehyde + NAD+ + H2O <=> L-Glutamate + NADH + H+ (R00245, EC 1.2.1.88). Catalysed by RHH-type transcriptional regulator, proline utilization regulon repressor / proline dehydrogenase / delta 1-pyrroline-5-carboxylate dehydrogenase: HP15_2688.
  3'-Phosphoadenylyl sulfate <=> Adenylyl sulfate. 3'-Phosphoadenylyl sulfate + H2O <=> Adenylyl sulfate + Orthophosphate (R00508, EC 3.1.3.7). Catalysed by 3'(2'), 5'-bisphosphate nucleotidase: HP15_2405.
  sn-Glycerol 3-phosphate <=> Glycerone phosphate. sn-Glycerol 3-phosphate + NAD+ <=> Glycerone phosphate + NADH + H+ (R00842, EC 1.1.1.94). Catalysed by glycerol-3-phosphate dehydrogenase (NAD(P)+): HP15_1762.
  sn-Glycerol 3-phosphate <=> Glycerone phosphate. sn-Glycerol 3-phosphate + NADP+ <=> Glycerone phosphate + NADPH + H+ (R00844, EC 1.1.1.94). Catalysed by glycerol-3-phosphate dehydrogenase (NAD(P)+): HP15_1762.
  sn-Glycerol 3-phosphate <=> Glycerol. ATP + Glycerol <=> ADP + sn-Glycerol 3-phosphate (R00847, EC 2.7.1.30). Catalysed by glycerol kinase: glpK (HP15_2166), glpK (HP15_748).
  sn-Glycerol 3-phosphate <=> Glycerone phosphate. sn-Glycerol 3-phosphate + FAD <=> Glycerone phosphate + FADH2 (R00848, EC 1.1.5.3). Catalysed by glycerol-3-phosphate dehydrogenase: HP15_1598, HP15_2168.
  sn-Glycerol 3-phosphate <=> 1-Acyl-sn-glycerol 3-phosphate. Acyl phosphate + sn-Glycerol 3-phosphate <=> 1-Acyl-sn-glycerol 3-phosphate + Orthophosphate (R12241, EC 2.3.1.275). Catalysed by acyl phosphate:glycerol-3-phosphate acyltransferase: HP15_319.
  Acylglycerone phosphate <=> O-Alkylglycerone phosphate. Acylglycerone phosphate + Long-chain alcohol <=> O-Alkylglycerone phosphate + Long-chain acid anion (R04311, EC 2.5.1.26). Catalysed by alkyldihydroxyacetonephosphate synthase: HP15_1599, HP15_4138.
  1-Organyl-2-lyso-sn-glycero-3-phosphocholine <=> 1-Radyl-2-acyl-sn-glycero-3-phosphocholine. 1-Radyl-2-acyl-sn-glycero-3-phosphocholine + H2O <=> 1-Organyl-2-lyso-sn-glycero-3-phosphocholine + Carboxylate (R07387, EC 3.1.1.4). Catalysed by phospholipase A1/A2: HP15_210; TAG lipase / steryl ester hydrolase / phospholipase A2 / LPA acyltransferase: HP15_1593, HP15_1859.
  1,2-Diacyl-sn-glycerol <=> 1,2-Diacyl-3-alpha-D-glucosyl-sn-glycerol. UDP-glucose + 1,2-Diacyl-sn-glycerol <=> UDP + 1,2-Diacyl-3-alpha-D-glucosyl-sn-glycerol (R10850, EC 2.4.1.337). Catalysed by 1,2-diacylglycerol 3-alpha-glucosyltransferase: HP15_2896.
  3-(Methylthio)propanoate <=> 1,2-Dihydroxy-5-(methylthio)pent-1-en-3-one. 1,2-Dihydroxy-5-(methylthio)pent-1-en-3-one + Oxygen <=> 3-(Methylthio)propanoate + Formate + CO (R07363, EC 1.13.11.53). Catalysed by 1,2-dihydroxy-3-keto-5-methylthiopentene dioxygenase: HP15_1261.
